Reactions with no subsystem in Amycolatopsis mediterranei (strain U-32) (part 1 of 11)
Subsystem of Path2Models BMID000000141093, a genome-scale metabolic model of Amycolatopsis mediterranei (strain U-32). It holds 1150 reactions and 1431 genes.

1. Cystathionine L-homocysteine-lyase (deaminating), EC 4.4.1.8
   H2O + cystathionine ⇌ homocysteine zwitterion + NH4(+) + pyruvate  (intracellular)
   Genes: AMED_8293
   KEGG R01285

2. R07641, EC 6.3.4.16, 6.3.5.5
   2 H(+) + carbamoyl phosphate(2-) + 2 ADP + phosphate ⇌ NH4(+) + 2 ATP + bicarbonate  (intracellular)
   Genes: MetaCyc_GCZN_2745_MONOMER or MetaCyc_GCZN_2748_MONOMER
   KEGG R07641

3. biotin-carboxyl-carrier-protein:carbon-dioxide ligase (ADP-forming), EC 6.3.4.14
   ATP + bicarbonate + Holo-[carboxylase] ⇌ Carboxybiotin-carboxyl-carrier protein + ADP + phosphate  (intracellular)
   Genes: AMED_0934 or AMED_7921 or AMED_0745
   KEGG R04385

4. Acetyl-CoA:carbon-dioxide ligase (ADP-forming), EC 6.4.1.2
   acetyl-CoA(4-) + Carboxybiotin-carboxyl-carrier protein ⇌ malonyl-CoA(5-) + Holo-[carboxylase]  (intracellular)
   Genes: AMED_0745 or AMED_0934 or AMED_7921
   KEGG R04386

5. MNXR62080_i, EC 6.4.1.3
   H(+) + ADP + phosphate + (S)-methylmalonyl-CoA ⇌ ATP + bicarbonate + propanoyl-CoA  (intracellular)
   Genes: MetaCyc_GCZN_953_MONOMER

6. MNXR61852_i, EC 6.4.1.2
   H(+) + ADP + phosphate + malonyl-CoA ⇌ acetyl-CoA(4-) + ATP + bicarbonate  (intracellular)
   Genes: MetaCyc_GCZN_953_MONOMER

7. MNXR61460_i, EC 1.2.1.27
   H(+) + NADH(2-) + bicarbonate + propanoyl-CoA ⇌ CoA + H2O + 2-methyl-3-oxopropanoate + NAD(+)  (intracellular)
   Genes: MetaCyc_GCZN_3038_MONOMER or MetaCyc_GCZN_6578_MONOMER

8. 2-Propyn-1-al:NAD+ oxidoreductase, EC 1.2.1.3
   H2O + prop-2-ynal + NAD(+) ⇌ 2 H(+) + NADH(2-) + propynoate  (intracellular)
   Genes: AMED_0881 or AMED_3833
   KEGG R02940

9. pyruvate:NAD+ 2-oxidoreductase (CoA-acetylating), EC 1.2.1.-, 1.2.1.51, 1.2.4.1, 1.8.1.4, 2.3.1.12
   CoA + pyruvate + NAD(+) ⇌ NADH(2-) + CO(2) + acetyl-CoA(4-)  (intracellular)
   Genes: AMED_0920 or AMED_1985 or AMED_2095 or AMED_2113 or AMED_2169 or AMED_6934 or AMED_7569 or AMED_7570 or AMED_7571 or AMED_9216 or AMED_9217 or AMED_9218 or MetaCyc_GCZN_3295_MONOMER or MetaCyc_GCZN_4503_MONOMER or MetaCyc_GCZN_6511_MONOMER
   KEGG R00209

10. Tetrahydrosarcinapterin + Acetyl-CoA <=> 5-Methyl-H4SPT + CoA + CO, EC 2.3.1.-
   5,6,7,8-tetrahydrosarcinapterin + acetyl-CoA(4-) ⇌ 5-methyltetrahydrosarcinapterin(4-) + CoA + carbon monoxide(1+)  (intracellular)
   Genes: AMED_1870 or AMED_1872 or AMED_1920 or AMED_4584 or AMED_5244 or AMED_5245
   KEGG R10219

11. 2-amino-4-ketopentanoate thiolase, EC 2.3.1.-
   CoA + 2-amino-4-oxopentanoic acid zwitterion ⇌ D-alanine zwitterion + acetyl-CoA(4-)  (intracellular)
   KEGG R00399

12. MNXR21359_i
   acetyl-CoA(4-) + benzaldehyde ⇌ 3-hydroxy-3-phenylpropionyl-CoA  (intracellular)

13. MNXR22491_i
   H2O + (E)-cinnamoyl-CoA(4-) ⇌ 3-hydroxy-3-phenylpropionyl-CoA  (intracellular)

14. MNXR63197_i
   H(+) + 3-oxo-3-phenylpropionyl-CoA + NADPH ⇌ 3-hydroxy-3-phenylpropionyl-CoA + NADP(+)  (intracellular)

15. primary_alcohol:NADP+ oxidoreductase, EC 1.1.1.2, 1.1.1.71
   H(+) + aldehyde + NADPH ⇌ NADP(+) + a primary alcohol  (intracellular)
   Genes: MetaCyc_GCZN_451_MONOMER or MetaCyc_GCZN_878_MONOMER or MetaCyc_GCZN_3383_MONOMER or MetaCyc_GCZN_3437_MONOMER or MetaCyc_GCZN_3493_MONOMER or MetaCyc_GCZN_3976_MONOMER or MetaCyc_GCZN_4306_MONOMER or MetaCyc_GCZN_7314_MONOMER or MetaCyc_GCZN_8318_MONOMER
   KEGG R00625, R07328

16. alcohol:azurin oxidoreductase, EC 1.1.9.1
   a primary alcohol + an oxidized azurin ⇌ aldehyde + a reduced azurin  (intracellular)
   Genes: MetaCyc_GCZN_451_MONOMER or MetaCyc_GCZN_878_MONOMER or MetaCyc_GCZN_3383_MONOMER or MetaCyc_GCZN_3437_MONOMER or MetaCyc_GCZN_3493_MONOMER or MetaCyc_GCZN_3976_MONOMER or MetaCyc_GCZN_4306_MONOMER or MetaCyc_GCZN_7314_MONOMER or MetaCyc_GCZN_8318_MONOMER
   KEGG R09480

17. MNXR37386_i, EC 1.1.2.7
   2 an oxidized cytochrome cL + a primary alcohol ⇌ 2 a reduced cytochrome cL + aldehyde  (intracellular)
   Genes: MetaCyc_GCZN_451_MONOMER or MetaCyc_GCZN_878_MONOMER or MetaCyc_GCZN_3383_MONOMER or MetaCyc_GCZN_3437_MONOMER or MetaCyc_GCZN_3493_MONOMER or MetaCyc_GCZN_3976_MONOMER or MetaCyc_GCZN_4306_MONOMER or MetaCyc_GCZN_6155_MONOMER or MetaCyc_GCZN_7314_MONOMER or MetaCyc_GCZN_8318_MONOMER

18. MNXR22524_i, EC 1.1.2.7
   2 H(+) + 2 a reduced cytochrome cL + formaldehyde ⇌ 2 an oxidized cytochrome cL + methanol  (intracellular)
   Genes: MetaCyc_GCZN_6155_MONOMER

19. methanol:hydrogen-peroxide oxidoreductase, EC 1.11.1.21, 1.11.1.6, 1.11.1.7
   2 H2O + formaldehyde ⇌ methanol + hydrogen peroxide  (intracellular)
   Genes: AMED_4105
   KEGG R00602

20. MNXR37225_i, EC 3.1.1.11
   H2O + a pectin ⇌ methanol + a pectate  (intracellular)
   Genes: MetaCyc_GCZN_4412_MONOMER

21. MNXR20019_i, EC 4.2.2.2
   a pectate ⇌ a pectate + a pectate oligosaccharide with 4-(4-deoxy-α-D-galact-4-enuronosyl)-D-galacturonate end  (intracellular)
   Genes: MetaCyc_GCZN_4410_MONOMER or MetaCyc_GCZN_4411_MONOMER or MetaCyc_GCZN_7348_MONOMER

22. MNXR19798_i, EC 3.2.1.82
   a pectate + H2O ⇌ a pectate + alpha-D,alpha-D-digalacturonate  (intracellular)
   Genes: MetaCyc_GCZN_4195_MONOMER

23. MNXR22497_i, EC 3.1.1.11
   methanol + a homogalacturonan ⇌ methylesterified 1,4-α-D-galacturonosyl + H2O  (intracellular)
   Genes: MetaCyc_GCZN_4412_MONOMER

24. MNXR21513_i, EC 3.1.1.85
   H(+) + a pimelyl-[acp] + methanol ⇌ a pimelyl-[acp] methyl ester + H2O  (intracellular)

25. MNXR21512_i, EC 1.3.1.10
   H(+) + an enoylpimelyl-[acp] methyl ester + NADPH ⇌ a pimelyl-[acp] methyl ester + NADP(+)  (intracellular)

26. RXN-14050
   1-pyrroline-3-hydroxy-5-carboxylate + NADP(+) + 2 H2O ⇌ NADPH + H(+) + 4-hydroxy-L-glutamate: C5H8NO5  (intracellular)
   Genes: MetaCyc_GCZN_2657_MONOMER

27. 3-succinoylsemialdehyde-pyridine dehydrogenase, EC 1.2.1.83
   2 H(+) + NADPH + 4-oxo-4-(pyridin-3-yl)butanoate ⇌ 4-oxo-4-(pyridin-3-yl)butanal + H2O + NADP(+)  (intracellular)
   KEGG R10105

28. pesudooxynicotine oxidase, EC 1.4.3.24
   H2O + dioxygen + pseudooxynicotine ⇌ 4-oxo-4-(pyridin-3-yl)butanal + hydrogen peroxide + methylammonium  (intracellular)
   KEGG R10103

29. sarcosine:oxygen oxidoreductase (deaminating), EC 1.4.3.19
   H2O + sarcosine + dioxygen ⇌ hydrogen peroxide + methylammonium + glyoxylate  (intracellular)
   Genes: MetaCyc_GCZN_2071_MONOMER or MetaCyc_GCZN_7488_MONOMER or MetaCyc_GCZN_7489_MONOMER or MetaCyc_GCZN_7490_MONOMER or MetaCyc_GCZN_7491_MONOMER or MetaCyc_GCZN_8504_MONOMER
   KEGG R05862

30. MNXR3074_i, EC 4.1.3.1
   D-threo-isocitrate(3-) ⇌ succinate(2-) + glyoxylate  (intracellular)
   Genes: MetaCyc_GCZN_1645_MONOMER

31. nitrilotriacetate,FMNH2:oxygen oxidoreductase (glyoxylate-forming), EC 1.14.14.10
   H2O + ammoniodiacetate + flavin mononucleotide + glyoxylate ⇌ FMNH2 + dioxygen + nitrilotriacetate  (intracellular)
   Genes: MetaCyc_GCZN_580_MONOMER or MetaCyc_GCZN_7074_MONOMER
   KEGG R09798

32. MNXR23444_i, EC 1.14.99.40
   H(+) + NADH(2-) + FMNH2 + dioxygen ⇌ 5,6-dimethylbenzimidazole + D-erythrose 4-phosphate(2-) + unknown + NAD(+)  (intracellular)
   Genes: MetaCyc_GCZN_7000_MONOMER

33. 2-Oxoglutarate dehydrogenase complex, EC 1.2.1.52, 1.2.4.2, 1.8.1.4, 2.3.1.61
   CoA + 2-oxoglutarate + NAD(+) ⇌ NADH(2-) + CO(2) + succinyl-CoA(5-)  (intracellular)
   Genes: AMED_0540 or AMED_0541 or AMED_0920 or AMED_2095 or AMED_2168 or AMED_2169 or AMED_6934
   KEGG R08549

34. 3-methyl-2-oxobutanoate:[dihydrolipoyllysine-residue (2-methylpropanoyl)transferase] lipoyllysine 2-oxidoreductase (decarboxylating, acceptor-2-methylpropanoylating), EC 1.2.4.4
   H(+) + 3-methyl-2-oxobutanoate + Enzyme N6-(lipoyl)lysine ⇌ CO(2) + [Dihydrolipoyllysine-residue (2-methylpropanoyl)transferase] S-(2-methylpropanoyl)dihydrolipoyllysine  (intracellular)
   Genes: AMED_7122
   KEGG R01701

35. (S)-3-Methyl-2-oxopentanoate:[dihydrolipoyllysine-residue (2-methylpropanoyl)transferase] lipoyllysine 2-oxidoreductase (decarboxylating, acceptor-2-methylpropanoylating), EC 1.2.4.4
   H(+) + (S)-3-methyl-2-oxovalerate + Enzyme N6-(lipoyl)lysine ⇌ CO(2) + [Dihydrolipoyllysine-residue (2-methylpropanoyl)transferase] S-(2-methylbutanoyl)dihydrolipoyllysine  (intracellular)
   Genes: AMED_7122
   KEGG R04225

36. 4-methyl-2-oxopentanoate:[dihydrolipoyllysine-residue (2-methylpropanoyl)transferase] lipoyllysine 2-oxidoreductase (decarboxylating, acceptor-2-methylpropanoylating), EC 1.2.4.4
   H(+) + 4-methyl-2-oxopentanoate + Enzyme N6-(lipoyl)lysine ⇌ CO(2) + [Dihydrolipoyllysine-residue (2-methylpropanoyl)transferase] S-(3-methylbutanoyl)dihydrolipoyllysine  (intracellular)
   Genes: AMED_7122
   KEGG R01702

37. 2-oxoglutarate:[dihydrolipoyllysine-residue succinyltransferase]-lipoyllysine 2-oxidoreductase (decarboxylating, acceptor-succinylating), EC 1.2.4.2
   2 H(+) + 2-oxoglutarate + Enzyme N6-(lipoyl)lysine ⇌ CO(2) + [Dihydrolipoyllysine-residue succinyltransferase] S-succinyldihydrolipoyllysine  (intracellular)
   Genes: AMED_0540 or AMED_0541 or AMED_0920 or AMED_2095 or AMED_2168 or AMED_2169 or AMED_6934
   KEGG R01700

38. R09094
   H(+) + formate ⇌ CO(2) + H2  (intracellular)
   Genes: AMED_3203 or AMED_3205 or AMED_4577 or AMED_5738 or AMED_5740 or MetaCyc_GCZN_4550_MONOMER
   KEGG R09094

39. RXN-13158.c, EC 1.1.1.85
   NAD(+) + (2R,3S)-3-isopropylmalate(2-) ⇌ NADH(2-) + CO(2) + 4-methyl-2-oxopentanoate  (intracellular)
   Genes: AMED_1696 or MetaCyc_GCZN_1702_MONOMER
   KEGG R10052

40. MNXR63862_i, EC 4.1.1.41
   H(+) + (R)-methylmalonyl-CoA ⇌ CO(2) + propanoyl-CoA  (intracellular)
   Genes: MetaCyc_GCZN_953_MONOMER

41. MNXR62031_i, EC 4.1.1.41
   H(+) + (S)-methylmalonyl-CoA ⇌ CO(2) + propanoyl-CoA  (intracellular)
   Genes: MetaCyc_GCZN_953_MONOMER

42. MNXR62082_i, EC 2.3.1.-
   phosphate + propanoyl-CoA ⇌ CoA + propanoyl phosphate  (intracellular)

43. MNXR61478_i, EC 2.3.3.5
   H2O + oxaloacetate + propanoyl-CoA ⇌ H(+) + CoA + (2S,3S)-2-methylcitrate(3-)  (intracellular)

44. MNXR34061_i, EC 4.2.1.117
   H2O + trans-2-methylaconitate ⇌ (2S,3S)-2-methylcitrate(3-)  (intracellular)
   Genes: MetaCyc_GCZN_3825_MONOMER

45. MNXR33677_i, EC 4.2.1.79
   (Z)-but-2-ene-1,2,3-tricarboxylate + H2O ⇌ (2S,3S)-2-methylcitrate(3-)  (intracellular)
   Genes: MetaCyc_GCZN_3825_MONOMER

46. MNXR62331_i, EC 1.2.1.27
   H(+) + NADH(2-) + bicarbonate + propanoyl-CoA ⇌ CoA + H2O + NAD(+) + (S)-methylmalonate semialdehyde  (intracellular)

47. RXN-14056
   (R)-methylmalonate-semialdehyde ⇌ (S)-methylmalonate semialdehyde  (intracellular)

48. MNXR22890_i, EC 1.1.1.1
   H(+) + NADH(2-) + isobutyraldehyde ⇌ isobutanol + NAD(+)  (intracellular)
   Genes: MetaCyc_GCZN_451_MONOMER or MetaCyc_GCZN_878_MONOMER or MetaCyc_GCZN_3383_MONOMER or MetaCyc_GCZN_3437_MONOMER or MetaCyc_GCZN_3493_MONOMER or MetaCyc_GCZN_3976_MONOMER or MetaCyc_GCZN_4306_MONOMER or MetaCyc_GCZN_7314_MONOMER or MetaCyc_GCZN_8318_MONOMER

49. MNXR22552_i, EC 1.1.1.-
   NADH(2-) + CO(2) + D-ribulose 5-phosphate(2-) ⇌ 6-phosphonatooxy-D-gluconate + NAD(+)  (intracellular)

50. MNXR22908_i, EC 1.1.1.1
   H(+) + NADH(2-) + 2-methylbutanal ⇌ 2-methylbutan-1-ol + NAD(+)  (intracellular)
   Genes: MetaCyc_GCZN_451_MONOMER or MetaCyc_GCZN_878_MONOMER or MetaCyc_GCZN_3383_MONOMER or MetaCyc_GCZN_3437_MONOMER or MetaCyc_GCZN_3493_MONOMER or MetaCyc_GCZN_3976_MONOMER or MetaCyc_GCZN_4306_MONOMER or MetaCyc_GCZN_7314_MONOMER or MetaCyc_GCZN_8318_MONOMER

51. MNXR11142_i, EC 1.21.4.-, 1.21.4.1
   H(+) + NADH(2-) + D-proline zwitterion ⇌ 5-aminopentanoate + NAD(+)  (intracellular)

52. MNXR63996_i
   2 H(+) + NADH(2-) + actinorhodin intermediate + dioxygen + flavin mononucleotide ⇌ actinorhodin + FMNH2 + NAD(+)  (intracellular)

53. Alkanal,reduced-FMN:oxygen oxidoreductase (1-hydroxylating, luminescing), EC 1.14.14.3
   2 H(+) + H2O + hnu + flavin mononucleotide + fatty acid anion ⇌ FMNH2 + aldehyde + dioxygen  (intracellular)
   Genes: MetaCyc_GCZN_223_MONOMER or MetaCyc_GCZN_653_MONOMER or MetaCyc_GCZN_2684_MONOMER or MetaCyc_GCZN_4982_MONOMER or MetaCyc_GCZN_7093_MONOMER
   KEGG R03536

54. MNXR37387_i, EC 1.1.2.8
   a primary alcohol + 2 an oxidized cytochrome c550 ⇌ aldehyde + 2 a reduced cytochrome c550  (intracellular)
   Genes: MetaCyc_GCZN_451_MONOMER or MetaCyc_GCZN_878_MONOMER or MetaCyc_GCZN_3383_MONOMER or MetaCyc_GCZN_3437_MONOMER or MetaCyc_GCZN_3493_MONOMER or MetaCyc_GCZN_3976_MONOMER or MetaCyc_GCZN_4306_MONOMER or MetaCyc_GCZN_7314_MONOMER or MetaCyc_GCZN_8318_MONOMER

55. MNXR63782_i, EC 1.4.3.4
   H2O + dioxygen + monoamine ⇌ hydrogen peroxide + aldehyde + an alkylamine  (intracellular)
   Genes: MetaCyc_GCZN_3470_MONOMER

56. RCH2NH2:oxygen oxidoreductase(deaminating)(flavin-containing), EC 1.4.3.10, 1.4.3.12, 1.4.3.21, 1.4.3.22, 1.4.3.4, 1.4.3.5, 1.4.3.8
   H2O + dioxygen + an alkylamine ⇌ H(+) + NH4(+) + hydrogen peroxide + aldehyde  (intracellular)
   Genes: MetaCyc_GCZN_2945_MONOMER or MetaCyc_GCZN_3470_MONOMER
   KEGG R01853, R06133

57. aldehyde:NADP+ oxidoreductase, EC 1.2.1.4, 1.2.1.5
   H2O + aldehyde + NADP(+) ⇌ 2 H(+) + NADPH + fatty acid anion  (intracellular)
   Genes: MetaCyc_GCZN_73_MONOMER or MetaCyc_GCZN_1409_MONOMER or MetaCyc_GCZN_3262_MONOMER or MetaCyc_GCZN_5777_MONOMER or MetaCyc_GCZN_6791_MONOMER or MetaCyc_GCZN_7151_MONOMER
   KEGG R00634

58. Acid:protein ligase (AMP-forming), EC 6.2.1.19
   ATP + fatty acid anion + protein polypeptide chain ⇌ diphosphate(3-) + AMP + an acyl-protein thioester  (intracellular)
   Genes: MetaCyc_GCZN_214_MONOMER
   KEGG R01407

59. MNXR55224_i, EC 2.5.1.74
   H(+) + 1,4-dihydroxy-2-naphthoate + all-trans-Octaprenyl diphosphate ⇌ diphosphate(3-) + CO(2) + 2-demethylmenaquinol-8  (intracellular)
   Genes: MetaCyc_GCZN_512_MONOMER

60. MNXR710_i, EC 2.1.1.163
   H(+) + S-adenosyl-L-homocysteine + menaquinol-8 ⇌ S-adenosyl-L-methionine + 2-demethylmenaquinol-8  (intracellular)
   Genes: MetaCyc_GCZN_523_MONOMER or MetaCyc_GCZN_3140_MONOMER or MetaCyc_GCZN_3249_MONOMER or MetaCyc_GCZN_4051_MONOMER or MetaCyc_GCZN_5134_MONOMER

61. S-adenosyl-L-methionine:tRNA 5-methylaminomethyl-2-thiouridine methyltransferase, EC 2.1.1.61
   H(+) + S-adenosyl-L-homocysteine + tRNA containing 5-methylaminomethyl-2-thiouridylate ⇌ S-adenosyl-L-methionine + a tRNA containing 5-aminomethyl-2-thiouridine  (intracellular)
   Genes: MetaCyc_GCZN_1667_MONOMER
   KEGG R00601

62. MNXR24120_i, EC 2.4.99.17
   2 H(+) + an epoxyqueuosine34 in tRNA + adenine + L-methionine zwitterion ⇌ a 7-aminomethyl-7-deazaguanosine34 in tRNA + S-adenosyl-L-methionine  (intracellular)
   Genes: MetaCyc_GCZN_1547_MONOMER

63. MNXR63854_i, EC 2.4.2.29
   7-ammoniomethyl-7-deazaguanine + a guanine34 in tRNA ⇌ a 7-aminomethyl-7-deazaguanosine34 in tRNA + guanine  (intracellular)

64. MNXR24172_i, EC 3.2.2.1
   H2O + guanosine ⇌ aldehydo-D-ribose + guanine  (intracellular)

65. MNXR24171_i, EC 3.2.2.1
   H2O + xanthosine ⇌ aldehydo-D-ribose + 9H-xanthine  (intracellular)
   Genes: MetaCyc_GCZN_1638_MONOMER

66. MNXR37246_i, EC 3.2.2.1
   H2O + purine ribonucleoside ⇌ aldehydo-D-ribose + purine nucleobase  (intracellular)
   Genes: MetaCyc_GCZN_1638_MONOMER

67. MNXR24255_i
   beta-D-ribose ⇌ aldehydo-D-ribose  (intracellular)

68. MNXR6175_i, EC 3.2.2.3
   H2O + uridine ⇌ uracil + aldehydo-D-ribose  (intracellular)

69. MNXR62118_i, EC 2.7.1.15
   H(+) + ADP + D-ribose 5-phosphate ⇌ aldehydo-D-ribose + ATP  (intracellular)
   Genes: MetaCyc_GCZN_746_MONOMER or MetaCyc_GCZN_4168_MONOMER or MetaCyc_GCZN_9018_MONOMER or MetaCyc_GCZN_9061_MONOMER or MetaCyc_GCZN_9244_MONOMER

70. MNXR22786_i
   H(+) + ribose-1-arsenate + dihydrolipoate ⇌ lipoate + aldehydo-D-ribose + arsenite(1-)  (intracellular)
   Genes: MetaCyc_GCZN_2027_MONOMER

71. MNXR5507_i, EC 3.2.2.-
   H2O + cytidine ⇌ aldehydo-D-ribose + cytosine  (intracellular)

72. MNXR20082_i, EC 3.2.2.7
   H2O + adenosine ⇌ adenine + aldehydo-D-ribose  (intracellular)

73. MNXR20463_i, EC 3.2.2.2
   H2O + inosine ⇌ aldehydo-D-ribose + hypoxanthine  (intracellular)

74. MNXR21687_i, EC 2.4.2.1
   5'-deoxy-5'-fluoroadenosine + phosphate ⇌ 5-fluoro-5-deoxy-D-ribose-1-phosphate + adenine  (intracellular)
   Genes: MetaCyc_GCZN_916_MONOMER

75. MNXR21688_i, EC 5.3.1.-
   5-fluoro-5-deoxy-D-ribose-1-phosphate ⇌ 5-fluoro-5-deoxy-d-ribulose-1-phosphate  (intracellular)

76. MNXR21689_i
   fluoroacetaldehyde + glycerone phosphate ⇌ 5-fluoro-5-deoxy-d-ribulose-1-phosphate  (intracellular)

77. MNXR24377_i, EC 1.14.11.33
   CO(2) + adenine + succinate(2-) + acetaldehyde ⇌ 1-ethyladenine + 2-oxoglutarate + dioxygen  (intracellular)
   Genes: MetaCyc_GCZN_3415_MONOMER or MetaCyc_GCZN_8317_MONOMER

78. MNXR22082_i, EC 1.14.11.33
   H(+) + CO(2) + a nucleobase within DNA + succinate(2-) + formaldehyde ⇌ a methylated nucleobase within DNA + 2-oxoglutarate + dioxygen  (intracellular)
   Genes: MetaCyc_GCZN_3415_MONOMER or MetaCyc_GCZN_8317_MONOMER

79. MNXR24376_i, EC 1.14.11.33
   H(+) + CO(2) + succinate(2-) + formaldehyde + cytosine ⇌ N3-methylcytosine + 2-oxoglutarate + dioxygen  (intracellular)
   Genes: MetaCyc_GCZN_3415_MONOMER or MetaCyc_GCZN_8317_MONOMER

80. MNXR24375_i, EC 1.14.11.33
   H(+) + CO(2) + adenine + succinate(2-) + formaldehyde ⇌ N1-methyladenine + 2-oxoglutarate + dioxygen  (intracellular)
   Genes: MetaCyc_GCZN_3415_MONOMER or MetaCyc_GCZN_8317_MONOMER

81. 2-Oxoglutarate carboxy-lyase, EC 4.1.1.71
   H(+) + 2-oxoglutarate ⇌ CO(2) + 4-oxobutanoate  (intracellular)
   Genes: MetaCyc_GCZN_7881_MONOMER
   KEGG R00272

82. MNXR64061_i, EC 6.4.1.3
   H(+) + 2-carboxyl-cerotoyl-CoA ⇌ hexacosanoyl-CoA + CO(2)  (intracellular)
   Genes: MetaCyc_GCZN_953_MONOMER

83. MNXR61462_i, EC 1.2.2.4
   2 H(+) + 2 ferrocytochrome b-561 + CO(2) ⇌ 2 ferricytochrome b-561 + H2O + carbon monoxide  (intracellular)
   Genes: MetaCyc_GCZN_1877_MONOMER or MetaCyc_GCZN_1878_MONOMER or MetaCyc_GCZN_1880_MONOMER or MetaCyc_GCZN_1926_MONOMER or MetaCyc_GCZN_1928_MONOMER or MetaCyc_GCZN_3033_MONOMER or MetaCyc_GCZN_3035_MONOMER or MetaCyc_GCZN_3627_MONOMER or MetaCyc_GCZN_3629_MONOMER or MetaCyc_GCZN_3703_MONOMER or MetaCyc_GCZN_3706_MONOMER or MetaCyc_GCZN_4557_MONOMER or MetaCyc_GCZN_4558_MONOMER or MetaCyc_GCZN_5212_MONOMER or MetaCyc_GCZN_5213_MONOMER or MetaCyc_GCZN_5716_MONOMER

84. MNXR57132_i, EC 1.2.7.4
   H(+) + CO(2) + reduced ferredoxin ⇌ oxidized ferredoxin + H2O + carbon monoxide  (intracellular)
   Genes: MetaCyc_GCZN_1877_MONOMER or MetaCyc_GCZN_1878_MONOMER or MetaCyc_GCZN_1880_MONOMER or MetaCyc_GCZN_1926_MONOMER or MetaCyc_GCZN_1928_MONOMER or MetaCyc_GCZN_3033_MONOMER or MetaCyc_GCZN_3035_MONOMER or MetaCyc_GCZN_3627_MONOMER or MetaCyc_GCZN_3629_MONOMER or MetaCyc_GCZN_3703_MONOMER or MetaCyc_GCZN_3706_MONOMER or MetaCyc_GCZN_4557_MONOMER or MetaCyc_GCZN_4558_MONOMER or MetaCyc_GCZN_5212_MONOMER or MetaCyc_GCZN_5213_MONOMER or MetaCyc_GCZN_5716_MONOMER

85. MNXR58298_i, EC 1.2.99.2
   H2O + carbon monoxide + an oxidized electron acceptor ⇌ CO(2) + AH2  (intracellular)
   Genes: MetaCyc_GCZN_1877_MONOMER or MetaCyc_GCZN_1878_MONOMER or MetaCyc_GCZN_1880_MONOMER or MetaCyc_GCZN_1926_MONOMER or MetaCyc_GCZN_1928_MONOMER or MetaCyc_GCZN_3033_MONOMER or MetaCyc_GCZN_3035_MONOMER or MetaCyc_GCZN_3627_MONOMER or MetaCyc_GCZN_3629_MONOMER or MetaCyc_GCZN_3703_MONOMER or MetaCyc_GCZN_3706_MONOMER or MetaCyc_GCZN_4557_MONOMER or MetaCyc_GCZN_4558_MONOMER or MetaCyc_GCZN_5212_MONOMER or MetaCyc_GCZN_5213_MONOMER or MetaCyc_GCZN_5716_MONOMER

86. succinate:acceptor oxidoreductase, EC 1.3.99.1
   AH2 + fumarate(2-) ⇌ succinate(2-) + an oxidized electron acceptor  (intracellular)
   Genes: AMED_0849 or AMED_0850 or AMED_0851 or AMED_0852 or AMED_2352 or AMED_2353 or AMED_3219 or AMED_3220 or AMED_3221 or MetaCyc_GCZN_859_MONOMER
   KEGG R00412

87. MNXR63994_i
   AH2 + (S)-DNPA ⇌ 5-Deoxodihydrokalafungin + an oxidized electron acceptor  (intracellular)

88. MNXR63485_i, EC 1.97.1.3
   AH2 + poly(sulfide) macromolecule ⇌ poly(sulfide) macromolecule + hydrogen sulfide + an oxidized electron acceptor  (intracellular)
   Genes: MetaCyc_GCZN_3194_MONOMER or MetaCyc_GCZN_5700_MONOMER

89. MNXR37787_i
   H(+) + poly(sulfide) macromolecule ⇌ elemental sulfur + hydrogen sulfide  (intracellular)

90. MNXR24790_i
   elemental sulfur + glutathione ⇌ S-sulfanylglutathionate(1-)  (intracellular)

91. MNXR37333_i
   2 H(+) + 2 S-sulfanylglutathionate(1-) ⇌ bisorganyltrisulfane + hydrogen sulfide  (intracellular)

92. MNXR63990_i, EC 2.8.1.8
   2 5'-deoxyadenosine + 2 L-methionine zwitterion + a [lipoyl-carrier protein] N6-lipoyl-L-lysine ⇌ 2 S-adenosyl-L-methionine + a [lipoyl-carrier protein] N6-octanoyl-L-lysine + 2 hydrogen sulfide  (intracellular)
   Genes: MetaCyc_GCZN_1825_MONOMER or MetaCyc_GCZN_2164_MONOMER

93. MNXR63989_i, EC 2.3.1.181
   an octanoyl-[acp] + lipoylprotein ⇌ a [lipoyl-carrier protein] N6-octanoyl-L-lysine + holo-[acyl-carrier protein]  (intracellular)
   Genes: MetaCyc_GCZN_2169_MONOMER

94. MNXR62756_i, EC 2.3.1.-
   a [glycine-cleavage complex H protein] N6-octanoyl-L-lysine + lipoylprotein ⇌ a [lipoyl-carrier protein] N6-octanoyl-L-lysine + glycine cleavage system lipoyl carrier  (intracellular)

95. MNXR63877_i
   ATP + octanoate + lipoylprotein ⇌ diphosphate(3-) + AMP + a [lipoyl-carrier protein] N6-octanoyl-L-lysine  (intracellular)

96. GTP:GTP guanylyltransferase, EC 2.7.7.65
   2 diphosphate(3-) + c-di-GMP(2-) ⇌ 2 GTP  (intracellular)
   Genes: MetaCyc_GCZN_1270_MONOMER or MetaCyc_GCZN_2869_MONOMER or MetaCyc_GCZN_7452_MONOMER
   KEGG R08057

97. MNXR62640_i, EC 2.5.1.3
   2 H(+) + 2-Methyl-4-amino-5-hydroxymethylpyrimidine diphosphate + 2-(2-carboxy-4-methylthiazol-5-yl)ethyl phosphate ⇌ diphosphate(3-) + CO(2) + thiamine(1+) monophosphate(2-)  (intracellular)
   Genes: MetaCyc_GCZN_8505_MONOMER

98. MNXR63992_i, EC 2.3.1.-
   8 CoA + 8 CO(2) + octaketide ⇌ a polyketide synthase containing an [acp] domain + 8 malonyl-CoA  (intracellular)

99. MNXR24383_i, EC 4.-.-.-
   H2O + a polyketide synthase containing an [acp] domain + 4-(3'-acetyl-5'-hydroxy-4'-oxo-1',4'-dihydronapthalen-2'-yl)-3-oxobutanoate ⇌ a (3'-hydroxy-2'-(3''-oxobutanoyl)phenyl)-3,5-dioxohexanethioate-[PKS-acp]  (intracellular)

100. MNXR24382_i, EC 4.2.1.-
   a (1',5'-dihydroxy-3'-oxo-2'-(3''-oxobutanoyl)cyclohexyl)-3,5-dioxohexanethioate-[PKS-acp] ⇌ a (3'-hydroxy-2'-(3''-oxobutanoyl)phenyl)-3,5-dioxohexanethioate-[PKS-acp] + 2 H2O  (intracellular)

101. MNXR23922_i
   a polyketide synthase containing an [acp] domain + proansamycin X ⇌ a 3-amino-5,7-dihydroxy-6-methyl-8-[(2E,13E,15E)-5,7,9,11-tetrahydroxy-2,4,6,8,10,12,16-heptamethyl-17-oxooctadeca-2,13,15-trienoyl]-1,4,5,6-tetrahydronaphthalene-1,4-dione-[PKS-acp]  (intracellular)

102. MNXR63784_i
   6 CoA + a 3-amino-5,7-dihydroxy-6-methyl-8-[(2E,13E,15E)-5,7,9,11-tetrahydroxy-2,4,6,8,10,12,16-heptamethyl-17-oxooctadeca-2,13,15-trienoyl]-1,4,5,6-tetrahydronaphthalene-1,4-dione-[PKS-acp] + 6 CO(2) + 2 H2O + 6 a polyketide synthase containing an [acp] domain + 4 NADP(+) ⇌ a 3-amino-8-[(2E)-2,4-dimethyl-5-oxohex-2-enoyl]-5,7-dihydroxy-6-methyl-1,4,5,6-tetrahydronaphthalene-1,4-dione -[PKS-acp] + 6 a polyketide synthase containing an [acp] domain + 4 NADPH + malonyl-CoA + 5 (S)-methylmalonyl-CoA  (intracellular)
   Genes: MetaCyc_GCZN_626_MONOMER or MetaCyc_GCZN_627_MONOMER or MetaCyc_GCZN_628_MONOMER or MetaCyc_GCZN_629_MONOMER or MetaCyc_GCZN_630_MONOMER

103. MNXR23916_i
   a 3-amino-8-[(2E)-2,4-dimethyl-5-oxohex-2-enoyl]-5,7-dihydroxy-6-methyl-1,4,5,6-tetrahydronaphthalene-1,4-dione -[PKS-acp] ⇌ a 8-(3-amino-5-hydroxyphenyl)-8-hydroxy-3,7-dimethyloctane-2,4,6-trione -[PKS-acp]  (intracellular)

104. MNXR63781_i
   3 CoA + a 8-(3-amino-5-hydroxyphenyl)-8-hydroxy-3,7-dimethyloctane-2,4,6-trione -[PKS-acp] + 3 CO(2) + 3 a polyketide synthase containing an [acp] domain + NADP(+) ⇌ a 1-(3-amino-5-hydroxyphenyl)ethan-1-one -[PKS-acp] + 3 a polyketide synthase containing an [acp] domain + NADPH + malonyl-CoA + 2 (S)-methylmalonyl-CoA  (intracellular)

105. MNXR23914_i
   ATP + a polyketide synthase containing an [acp] domain + 3-amino-5-hydroxybenzoate ⇌ a 1-(3-amino-5-hydroxyphenyl)ethan-1-one -[PKS-acp] + diphosphate(3-) + AMP  (intracellular)

106. MNXR62641_i, EC 2.5.1.3
   2 H(+) + 2-Methyl-4-amino-5-hydroxymethylpyrimidine diphosphate + (R,Z)- 2-(2-carboxy-4-methylthiazol-5(2H)-ylidene)ethyl phosphate ⇌ diphosphate(3-) + CO(2) + thiamine(1+) monophosphate(2-)  (intracellular)
   Genes: MetaCyc_GCZN_8505_MONOMER

107. MNXR62394_i, EC 1.2.5.1
   H2O + pyruvate + L-glutamine residue ⇌ CO(2) + an ubiquinol + acetate  (intracellular)
   Genes: MetaCyc_GCZN_3295_MONOMER or MetaCyc_GCZN_4503_MONOMER or MetaCyc_GCZN_5056_MONOMER or MetaCyc_GCZN_6511_MONOMER

108. MNXR62271_i, EC 1.1.5.5
   ethanol + L-glutamine residue ⇌ an ubiquinol + acetaldehyde  (intracellular)
   Genes: MetaCyc_GCZN_451_MONOMER or MetaCyc_GCZN_878_MONOMER or MetaCyc_GCZN_3383_MONOMER or MetaCyc_GCZN_3437_MONOMER or MetaCyc_GCZN_3493_MONOMER or MetaCyc_GCZN_3976_MONOMER or MetaCyc_GCZN_4306_MONOMER or MetaCyc_GCZN_7314_MONOMER or MetaCyc_GCZN_8318_MONOMER

109. MNXR61449_i, EC 1.10.2.2
   2 a reduced c-type cytochrome + L-glutamine residue ⇌ an ubiquinol + 2 ferricytochrome c  (intracellular)
   Genes: MetaCyc_GCZN_2203_MONOMER or MetaCyc_GCZN_2204_MONOMER or MetaCyc_GCZN_2205_MONOMER or MetaCyc_GCZN_5677_MONOMER or MetaCyc_GCZN_5678_MONOMER

110. MNXR63984_i
   H(+) + an ubiquinol + (S)-1-pyrroline-5-carboxylate ⇌ L-proline + L-glutamine residue  (intracellular)
   Genes: MetaCyc_GCZN_2658_MONOMER

111. MNXR63907_i, EC 1.10.3.10
   8 H(+) + 2 H2O + 2 L-glutamine residue ⇌ 8 H(+) + 2 an ubiquinol + dioxygen  (intracellular)
   Genes: MetaCyc_GCZN_165_MONOMER or MetaCyc_GCZN_166_MONOMER or MetaCyc_GCZN_1059_MONOMER or MetaCyc_GCZN_1060_MONOMER or MetaCyc_GCZN_5443_MONOMER or MetaCyc_GCZN_5444_MONOMER

112. MNXR64189_i, EC 1.3.5.1
   succinate(2-) + L-glutamine residue ⇌ an ubiquinol + fumarate(2-)  (intracellular)
   Genes: MetaCyc_GCZN_858_MONOMER or MetaCyc_GCZN_859_MONOMER or MetaCyc_GCZN_861_MONOMER or MetaCyc_GCZN_2350_MONOMER or MetaCyc_GCZN_2351_MONOMER or MetaCyc_GCZN_3210_MONOMER or MetaCyc_GCZN_3211_MONOMER or MetaCyc_GCZN_3212_MONOMER

113. MNXR63948_i, EC 1.3.5.2, 1.3.99.11
   (S)-dihydroorotate + L-glutamine residue ⇌ an ubiquinol + orotate  (intracellular)
   Genes: MetaCyc_GCZN_6225_MONOMER

114. MNXR63900_i, EC 1.1.5.3
   L-glutamine residue + sn-glycerol 3-phosphate(2-) ⇌ an ubiquinol + glycerone phosphate  (intracellular)
   Genes: MetaCyc_GCZN_935_MONOMER or MetaCyc_GCZN_4389_MONOMER or MetaCyc_GCZN_8346_MONOMER

115. MNXR61961_i, EC 1.1.5.2
   beta-D-glucose + L-glutamine residue ⇌ an ubiquinol + D-glucono-1,5-lactone  (intracellular)
   Genes: MetaCyc_GCZN_1686_MONOMER or MetaCyc_GCZN_2783_MONOMER or MetaCyc_GCZN_3697_MONOMER or MetaCyc_GCZN_3894_MONOMER or MetaCyc_GCZN_7757_MONOMER or MetaCyc_GCZN_8152_MONOMER

116. MNXR63940_i, EC 1.7.99.4
   nitrite + H2O + L-glutamine residue ⇌ an ubiquinol + nitrate  (intracellular)
   Genes: MetaCyc_GCZN_1125_MONOMER

117. MNXR63912_i, EC 1.6.5.3, 1.6.5.9
   H(+) + NADH(2-) + L-glutamine residue ⇌ an ubiquinol + NAD(+)  (intracellular)
   Genes: MetaCyc_GCZN_525_MONOMER or MetaCyc_GCZN_526_MONOMER or MetaCyc_GCZN_527_MONOMER or MetaCyc_GCZN_528_MONOMER or MetaCyc_GCZN_529_MONOMER or MetaCyc_GCZN_530_MONOMER or MetaCyc_GCZN_531_MONOMER or MetaCyc_GCZN_532_MONOMER or MetaCyc_GCZN_533_MONOMER or MetaCyc_GCZN_534_MONOMER or MetaCyc_GCZN_535_MONOMER or MetaCyc_GCZN_536_MONOMER or MetaCyc_GCZN_537_MONOMER or MetaCyc_GCZN_538_MONOMER or MetaCyc_GCZN_4551_MONOMER or MetaCyc_GCZN_5191_MONOMER or MetaCyc_GCZN_6132_MONOMER or MetaCyc_GCZN_8112_MONOMER

118. MNXR63906_i, EC 1.10.3.-
   4 H(+) + 2 H2O + 2 L-glutamine residue ⇌ 4 H(+) + 2 an ubiquinol + dioxygen  (intracellular)

119. MNXR62045_i, EC 1.6.5.3
   5 H(+) + NADH(2-) + L-glutamine residue ⇌ 4 H(+) + an ubiquinol + NAD(+)  (intracellular)
   Genes: MetaCyc_GCZN_525_MONOMER or MetaCyc_GCZN_526_MONOMER or MetaCyc_GCZN_527_MONOMER or MetaCyc_GCZN_528_MONOMER or MetaCyc_GCZN_529_MONOMER or MetaCyc_GCZN_530_MONOMER or MetaCyc_GCZN_531_MONOMER or MetaCyc_GCZN_532_MONOMER or MetaCyc_GCZN_533_MONOMER or MetaCyc_GCZN_534_MONOMER or MetaCyc_GCZN_535_MONOMER or MetaCyc_GCZN_536_MONOMER or MetaCyc_GCZN_537_MONOMER or MetaCyc_GCZN_538_MONOMER or MetaCyc_GCZN_4551_MONOMER or MetaCyc_GCZN_5191_MONOMER or MetaCyc_GCZN_6132_MONOMER or MetaCyc_GCZN_8112_MONOMER

120. MNXR21032_i, EC 1.1.1.1
   H(+) + NADH(2-) + (5-hydroxyindol-3-yl)acetaldehyde ⇌ NAD(+) + 5-hydroxytryptophol  (intracellular)
   Genes: MetaCyc_GCZN_451_MONOMER or MetaCyc_GCZN_878_MONOMER or MetaCyc_GCZN_3383_MONOMER or MetaCyc_GCZN_3437_MONOMER or MetaCyc_GCZN_3493_MONOMER or MetaCyc_GCZN_3976_MONOMER or MetaCyc_GCZN_4306_MONOMER or MetaCyc_GCZN_7314_MONOMER or MetaCyc_GCZN_8318_MONOMER